One subsystem of KBase model GCF_000024085.1, a genome-scale metabolic model of Kangiella koreensis DSM 16069: 3 reactions and 3 genes.
The model file names no subsystems; reactions are grouped by the subsystem or pathway that their identifiers have in BiGG, VMH, KEGG or MetaCyc, so a group may be only a fragment of its pathway.

- H2O + NO + Oxidized azurin <-> 2 H+ + Nitrite + Reduced azurin in the cytosol. nitric-oxide:oxidized azurin oxidoreductase (EC 1.7.2.1), encoded by KKOR_RS10180.
- H2O + Cytochrome c3+ + NO <-> 2 H+ + Nitrite + Cytochrome c2+ in the cytosol. nitric-oxide:ferricytochrome-c oxidoreductase (EC 1.7.2.1), encoded by KKOR_RS10495.
- H+ + H2CO3 <-> H2O + CO2 in the cytosol. carbonate hydro-lyase (carbon-dioxide-forming) (EC 4.2.1.1), encoded by KKOR_RS01330.

Subsystem: Nitrogen metabolism